One subsystem of AGORA2 Pseudomonas aeruginosa B136 33, a genome-scale metabolic model of Pseudomonas aeruginosa B136 33, version 2.01: 9 reactions and 14 genes.
Reactions are grouped by the subsystem they have in other AGORA2 strains.

- D-2,3-Diketo 4-deoxy-epi-inositol + H2O => 5-Deoxy glucuronic acid + H+ in the cytoplasm. D-2,3-Dikety 4-deoxy-epi-inisitol dehydratase (EC 3.7.1.22), encoded by G655_RS10350.
- H2O + 1-phosphatidyl-1D-myo-inositol 3,4-bisphosphate(5-) => 1-phosphatidyl-1D-myo-inositol 3-phosphate(3-) + phosphate in the cytoplasm. 1-Phosphatidyl-1D-Myo-Inositol-3, 4-Bisphosphate 4-Phosphohydrolase (EC 3.1.3.66), encoded by G655_RS27355.
- ATP + 1D-myo-inositol 1,4,5-trisphosphate(6-) => ADP + H+ + 1D-myo-inositol 1,3,4,5-tetrakisphosphate(8-) in the cytoplasm. Inositol-1, 4, 5-Trisphosphate 3-Kinase, encoded by WP_015502673.1 or G655_RS09945.
- H2O + 1D-myo-inositol 1-phosphate(2-) => myo-inositol + phosphate in the cytoplasm. Myo-Inositol 1-Phosphatase (EC 3.1.3.25), encoded by G655_RS05660.
- H2O + 1D-myo-Inositol 3,4-bisphosphate => 1D-myo-inositol 3-phosphate(2-) + phosphate in the cytoplasm. Inositol-3, 4-Bisphosphate 4-Phosphatase (EC 3.1.3.66), encoded by G655_RS27355.
- H2O + 1D-myo-inositol 3-phosphate(2-) => myo-inositol + phosphate in the cytoplasm. Myo-Inositol 3-Phosphatase (EC 3.1.3.25), encoded by G655_RS05660.
- H2O + 1D-myo-inositol 4-phosphate(2-) => myo-inositol + phosphate in the cytoplasm. Myo-Inositol 4-Phosphatase (EC 3.1.3.25), encoded by G655_RS05660.
- H2O + myo-inositol hexakisphosphate(12-) <=> myo-inositol 1,3,4,5,6-pentakisphosphate(10-) + phosphate in the cytoplasm. myo-Inositol-hexakisphosphate 6-phosphohydrolase, encoded by G655_RS26260 or WP_003095681.1 or G655_RS08565 or G655_RS29260 or G655_RS01690 or G655_RS27955 or G655_RS19555 or G655_RS16430.
- ATP + 1-phosphatidyl-1D-myo-inositol 4-phosphate(3-) <=> ADP + H+ + phosphatidylinositol 4,5-bisphosphate in the cytoplasm. ATP:1-phosphatidyl-1D-myo-inositol-4-phosphate 5-phosphotransferase, encoded by WP_003095833.1.

Genes: G655_RS10350, G655_RS27355, WP_015502673.1, G655_RS09945, G655_RS05660, G655_RS26260, WP_003095681.1, G655_RS08565, G655_RS29260, G655_RS01690, G655_RS27955, G655_RS19555, G655_RS16430, WP_003095833.1

Subsystem: Inositol phosphate metabolism